Reactions with no subsystem in Limosilactobacillus reuteri (part 1 of 2)
Subsystem of Lactobacillus reuteri strain KLR2004 (Tjmoutinho/Lactobacillus), a genome-scale metabolic model of Limosilactobacillus reuteri. It holds 280 reactions and 199 genes.

1. N-Acyl-L-aspartate amidohydrolase (rxn00390_c), EC 3.5.1.15
   H2O + N-Acyl-L-aspartate ⇌ L-Aspartate + Carboxylic acid  (cytosol)
   Genes: 1598_._304_._peg_._1721

2. aminopeptidase (rxn12637_c), EC 3.4.13.18
   H2O + gly-asp-L ⇌ Glycine + L-Aspartate  (cytosol)
   Genes: 1598_._304_._peg_._247 or 1598_._304_._peg_._1146

3. Gly-Phe aminopeptidase (rxn12846_c), EC 3.4.11.2
   H2O + Gly-Phe ⇌ Glycine + L-Phenylalanine  (cytosol)
   Genes: 1598_._304_._peg_._247 or 1598_._304_._peg_._1146

4. aminopeptidase (rxn12641_c), EC 3.4.13.18
   H2O + L-alanylglycine ⇌ Glycine + L-Alanine  (cytosol)
   Genes: 1598_._304_._peg_._247 or 1598_._304_._peg_._1146

5. Gly-Try aminopeptidase (rxn12847_c), EC 3.4.11.2
   H2O + Gly-Tyr ⇌ Glycine + L-Tyrosine  (cytosol)
   Genes: 1598_._304_._peg_._247 or 1598_._304_._peg_._1146

6. aminopeptidase (rxn12646_c), EC 3.4.13.18
   H2O + Gly-Gln ⇌ Glycine + L-Glutamine  (cytosol)
   Genes: 1598_._304_._peg_._247 or 1598_._304_._peg_._1146

7. Gly-Cys aminopeptidase (rxn12844_c), EC 3.4.11.2
   H2O + Gly-Cys ⇌ Glycine + L-Cysteine  (cytosol)
   Genes: 1598_._304_._peg_._247 or 1598_._304_._peg_._1146

8. methionyl aminopeptidase (rxn12634_c)
   H2O + gly-glu-L ⇌ L-Glutamate + Glycine  (cytosol)
   Genes: 1598_._304_._peg_._247 or 1598_._304_._peg_._1146

9. 10-Formyltetrahydrofolate:L-glutamate ligase (ADP-forming) (rxn01210_c), EC 6.3.2.12, 6.3.2.17
   ATP + L-Glutamate + 10-Formyltetrahydrofolate → ADP + Phosphate + H+ + 10-Formyl-THF-L-glutamate  (cytosol)
   Genes: (1598_._304_._peg_._1076 or 1598_._304_._peg_._872) and (1598_._304_._peg_._1076 or 1598_._304_._peg_._872)

10. methionyl aminopeptidase (rxn12640_c)
   H2O + ala-L-glu-L ⇌ L-Glutamate + L-Alanine  (cytosol)
   Genes: 1598_._304_._peg_._247 or 1598_._304_._peg_._1146

11. 4-Hydroxy-L-glutamate:2-oxoglutarate aminotransferase (rxn02339_c), EC 2.6.1.23
   2-Oxoglutarate + 4-Hydroxy-L-glutamate ⇌ L-Glutamate + 4-Hydroxy-2-oxoglutarate  (cytosol)
   Genes: 1598_._304_._peg_._1272 or 1598_._304_._peg_._190 or 1598_._304_._peg_._246

12. ATP:L-glutamate 1-phosphotransferase (rxn00181_c), EC 2.7.2.13
   ATP + L-Glutamate + H+ ⇌ ADP + L-Glutamyl 1-phosphate  (cytosol)
   Genes: 1598_._304_._peg_._1744

13. GramPositiveBiomass auto biomass (bio1)
   41.2914 ATP + 0.00793966 NAD + 0.00793966 NADP + 0.00793966 CoA + 0.00793966 FAD + 0.00793966 Pyridoxal phosphate + 0.00793966 S-Adenosyl-L-methionine + 0.261005 L-Glutamate + 0.00793966 Heme + 0.00793966 Mn2+ + 0.409331 Glycine + 0.00793966 Zn2+ + 0.267561 L-Alanine + 0.0424026 GTP + 0.323695 L-Lysine + 0.148326 L-Aspartate + 0.00793966 GSH + 0.00793966 Sulfate + 0.193398 L-Arginine + 0.0261242 CTP + 0.261005 L-Glutamine + 0.216753 L-Serine + 0.00793966 TPP + 0.00793966 Cu2+ + 0.113498 L-Methionine + 0.0282247 UTP + 0.00793966 Ca2+ + 0.0544956 L-Tryptophan + 0.176189 L-Phenylalanine + 41.257 H+ + 0.11104 L-Tyrosine + 0.056954 L-Cysteine + 0.00793966 Tetrahydrofolate + 0.00793966 Cl- + 0.34746 L-Leucine + 0.0164888 dATP + 0.00793966 Putrescine + 0.0819482 L-Histidine + 0.161028 L-Proline + 0.148326 L-Asparagine + 0.00793966 Co2+ + 0.307716 L-Valine + 0.186842 L-Threonine + 0.00793966 Calomide + 0.00793966 10-Formyltetrahydrofolate + 0.00793966 K+ + 0.00793966 Riboflavin + 0.0103878 dGTP + 0.00793966 Mg + 0.00793966 Spermidine + 0.270429 L-Isoleucine + 0.00793966 5-Methyltetrahydrofolate + 0.0103878 dCTP + 0.0164888 TTP + 0.00793966 Siroheme + 0.00180606 Bactoprenyl diphosphate + 0.00793966 Fe2+ + 0.00793966 fe3 + 0.00180606 tcam + 0.00793966 ACP + 0.00793966 2-Demethylmenaquinone 8 + 0.00793966 Menaquinone 8 + 0.00858713 phosphatidylethanolamine dioctadecanoyl + 0.00858713 Phosphatidylglycerol dioctadecanoyl + 0.00793966 Ubiquinone-8 + 0.00180606 Peptidoglycan polymer (n subunits) + 0.00180606 glycerol teichoic acid (n=45), linked, unsubstituted + 0.00180606 glycerol teichoic acid (n=45), linked, D-ala substituted + 0.00180606 glycerol teichoic acid (n=45), linked, glucose substituted + 0.00858713 Diisoheptadecanoylphosphatidylethanolamine + 0.00858713 Dianteisoheptadecanoylphosphatidylethanolamine + 0.00858713 Diisoheptadecanoylphosphatidylglycerol + 0.00858713 Dianteisoheptadecanoylphosphatidylglycerol + 0.00180606 Stearoyllipoteichoic acid (n=24), linked, unsubstituted + 0.00180606 Isoheptadecanoyllipoteichoic acid (n=24), linked, unsubstituted + 0.00180606 Anteisoheptadecanoyllipoteichoic acid (n=24), linked, unsubstituted + 0.00180606 Stearoyllipoteichoic acid (n=24), linked, glucose substituted + 0.00180606 Isoheptadecanoyllipoteichoic acid (n=24), linked, glucose substituted + 0.00180606 Anteisoheptadecanoyllipoteichoic acid (n=24), linked, glucose substituted + 0.00180606 Stearoyllipoteichoic acid (n=24), linked, N-acetyl-D-glucosamine + 0.00180606 Isoheptadecanoyllipoteichoic acid (n=24), linked, N-acetyl-D-glucosamine + 0.00180606 Anteisoheptadecanoyllipoteichoic acid (n=24), linked, N-acetyl-D-glucosamine + 0.00180606 Stearoyllipoteichoic acid (n=24), linked, D-alanine substituted + 0.00180606 Isoheptadecanoyllipoteichoic acid (n=24), linked, D-alanine substituted + 0.00180606 Anteisoheptadecanoyllipoteichoic acid (n=24), linked, D-alanine substituted + 0.00858713 Stearoylcardiolipin (B. subtilis) + 0.00858713 Isoheptadecanoylcardiolipin (B. subtilis) + 0.00858713 Anteisoheptadecanoylcardiolipin (B. subtilis) + Protein biosynthesis + DNA replication + RNA transcription → 45.354 H2O + 41.257 ADP + 41.2491 Phosphate + 0.184899 PPi + 0.00793966 Dimethylbenzimidazole + 0.00793966 Cobinamide + Biomass + 0.00793966 apo-ACP + 0.00722423 Peptidoglycan polymer (n-1 subunits)  (cytosol)

14. Peptidoglycan subunit synthesis (rxn10199_c)
   Undecaprenyl-diphospho-N-acetylmuramoyl--N-acetylglucosamine-L-ala-D-glu-meso-2-6-diaminopimeloyl-D-ala-D-ala + Peptidoglycan polymer (n-1 subunits) ⇌ Bactoprenyl diphosphate + Peptidoglycan polymer (n subunits)  (cytosol)
   Genes: 1598_._304_._peg_._1381 or 1598_._304_._peg_._864

15. Teichoic acid (unsubstituted) export (rxn10194_c), EC 3.6.3.40
   Prenol-45n teichoic acid + Peptidoglycan polymer (n-1 subunits) → H+ + Undecaprenylphosphate + glycerol teichoic acid (n=45), linked, unsubstituted  (cytosol)

16. Teichoic acid (glucose substituted) export (rxn10195_c), EC 3.6.3.40
   Prenol-45n teichoic acid-glucose substituted + Peptidoglycan polymer (n-1 subunits) → H+ + Undecaprenylphosphate + glycerol teichoic acid (n=45), linked, glucose substituted  (cytosol)

17. Teichoic acid (D-alanine substituted) export (rxn10196_c), EC 3.6.3.40
   Prenol-45n teichoic acid-alanine substituted + Peptidoglycan polymer (n-1 subunits) → H+ + Undecaprenylphosphate + glycerol teichoic acid (n=45), linked, D-ala substituted  (cytosol)

18. methionyl aminopeptidase (rxn12644_c)
   H2O + ala-L-Thr-L ⇌ L-Alanine + L-Threonine  (cytosol)
   Genes: 1598_._304_._peg_._247 or 1598_._304_._peg_._1146

19. aminopeptidase (rxn12639_c), EC 3.4.13.18
   H2O + Ala-Gln ⇌ L-Alanine + L-Glutamine  (cytosol)
   Genes: 1598_._304_._peg_._247 or 1598_._304_._peg_._1146

20. aminopeptidase (rxn12633_c), EC 3.4.13.18
   H2O + ala-L-asp-L ⇌ L-Alanine + L-Aspartate  (cytosol)
   Genes: 1598_._304_._peg_._247 or 1598_._304_._peg_._1146

21. aminopeptidase (rxn12642_c), EC 3.4.13.18
   H2O + Ala-His ⇌ L-Alanine + L-Histidine  (cytosol)
   Genes: 1598_._304_._peg_._247 or 1598_._304_._peg_._1146

22. methionyl aminopeptidase (rxn12636_c)
   H2O + H+ + met-L-ala-L ⇌ L-Alanine + L-Methionine  (cytosol)
   Genes: 1598_._304_._peg_._247 or 1598_._304_._peg_._1146

23. aminopeptidase (rxn12635_c), EC 3.4.13.18
   H2O + Gly-Met ⇌ Glycine + L-Methionine  (cytosol)
   Genes: 1598_._304_._peg_._247 or 1598_._304_._peg_._1146

24. Gly-Leu aminopeptidase (rxn12845_c), EC 3.4.11.2
   H2O + Gly-Leu ⇌ Glycine + L-Leucine  (cytosol)
   Genes: 1598_._304_._peg_._247 or 1598_._304_._peg_._1146

25. Glycodeoxycholate amidohydrolase (rxn03094_c), EC 3.5.1.24
   H2O + Glycodeoxycholate ⇌ Glycine + Deoxycholate  (cytosol)
   Genes: 1598_._304_._peg_._1028 or 1598_._304_._peg_._884

26. methionyl aminopeptidase (rxn12645_c)
   H2O + gly-asn-L ⇌ Glycine + L-Asparagine  (cytosol)
   Genes: 1598_._304_._peg_._247 or 1598_._304_._peg_._1146

27. Taurodeoxycholate amidohydrolase (rxn03095_c), EC 3.5.1.24
   H2O + Taurodeoxycholate ⇌ Taurine + Deoxycholate  (cytosol)
   Genes: 1598_._304_._peg_._1028 or 1598_._304_._peg_._884

28. thiazole phosphate synthesis (rxn09310_c)
   ATP + L-Tyrosine + L-Cysteine + 1-deoxy-D-xylulose5-phosphate → H2O + CO2 + PPi + AMP + L-Alanine + 2 H+ + 4-Methyl-5--2-phosphoethyl-thiazole + 4-Hydroxy-benzylalcohol  (cytosol)
   Genes: 1598_._304_._peg_._418

29. O-Acylcarnitine acylhydrolase (rxn06062_c), EC 3.1.1.28
   H2O + O-Acylcarnitine ⇌ Carboxylic acid + H+ + Carnitine  (cytosol)
   Genes: 1598_._304_._peg_._444

30. rxn07056 (rxn07056_c), EC 3.5.1.1, 3.5.1.12, 3.5.1.19
   H2O + Amide ⇌ NH3 + Carboxylic acid  (cytosol)
   Genes: 1598_._304_._peg_._1685

31. palmitoyl-lipoteichoic acid synthesis (n=24), linked, glucose substituted (rxn10298_c), EC 2.4.1.52
   24 UDP-glucose + Palmitoyllipoteichoic acid (n=24), linked, unsubstituted ⇌ 24 UDP + Palmitoyllipoteichoic acid (n=24), linked, glucose substituted  (cytosol)
   Genes: 1598_._304_._peg_._47

32. (S,S)-Butane-2,3-diol:NAD+ oxidoreductase (rxn02632_c)
   NAD + (S,S)-2,3-Butanediol ⇌ NADH + H+ + (S)-Acetoin  (cytosol)
   Genes: 1598_._304_._peg_._989

33. [Acyl-carrier-protein] acetyltransferase (rxn05457_c)
   CoA + Myristoyl-ACP ⇌ Myristoyl-CoA + ACP  (cytosol)
   Genes: 1598_._304_._peg_._1286

34. stearyl-ACP:[acyl-carrier-protein] transferase (rxn05459_c), EC 2.3.1.3
   CoA + H+ + Octodecanoyl-ACP ⇌ strcoa + ACP  (cytosol)
   Genes: 1598_._304_._peg_._1286

35. 13-methyl-tetra-decanoyl-ACP:[acyl-carrier-protein] transferase (rxn05453_c), EC 2.3.1.0
   CoA + 2 H+ + 13-methyl-tetra-decanoyl-ACP ⇌ fa3coa + ACP  (cytosol)
   Genes: 1598_._304_._peg_._1286

36. 2-methylbutanoyl-CoA:[acyl-carrier-protein] transferase (rxn05358_c), EC 2.3.1.0
   2-Methylbutyryl-CoA + ACP ⇌ CoA + H+ + 2-methylbutyryl-ACP  (cytosol)
   Genes: 1598_._304_._peg_._1286

37. 4-methyl-3-oxo-hexanoyl-ACP:malonyl-[acyl-carrier-protein] C-acyltransferase (decarboxylating) (rxn05359_c), EC 2.3.1.0
   Malonyl-acyl-carrierprotein- + 2-methylbutyryl-ACP → CO2 + ACP + 4-methyl-3-oxo-hexanoyl-ACP  (cytosol)
   Genes: 1598_._304_._peg_._1284 and 1598_._304_._peg_._1288

38. 2-methylpropionyl-CoA:[acyl-carrier-protein] transferase (rxn05408_c), EC 2.3.1.0
   Isobutyryl-CoA + ACP ⇌ CoA + H+ + isobutyryl-ACP  (cytosol)
   Genes: 1598_._304_._peg_._1286

39. 2-methylpropionyl-ACP:malonyl-[acyl-carrier-protein] C-acyltransferase (decarboxylating) (rxn05409_c), EC 2.3.1.0
   Malonyl-acyl-carrierprotein- + isobutyryl-ACP → CO2 + ACP + 4-methyl-3-oxo-pentanoyl-ACP  (cytosol)
   Genes: 1598_._304_._peg_._1284 and 1598_._304_._peg_._1288

40. 14-methyl-hexa-decanoyl-ACP:[acyl-carrier-protein] transferase (rxn05452_c), EC 2.3.1.0
   CoA + 2 H+ + 14-methyl-hexa-decanoyl-ACP ⇌ fa12coa + ACP  (cytosol)
   Genes: 1598_._304_._peg_._1286

41. anteisoheptadecanoyl-1-acylglycerol-3-phosphate O-acyltransferase (rxn10215_c), EC 2.3.1.51
   fa12coa + 1-anteisoheptadecanoyl-sn-glycerol 3-phosphate → CoA + H+ + 1,2-dianteisoheptadecanoyl-sn-glycerol 3-phosphate  (cytosol)

42. anteisoheptadecanoyl-Diacylglycerol kinase (rxn10254_c), EC 2.7.1.107
   ATP + 1,2-Dianteisoheptadecanoyl-sn-glycerol ⇌ ADP + 1,2-dianteisoheptadecanoyl-sn-glycerol 3-phosphate  (cytosol)
   Genes: 1598_._304_._peg_._1677

43. anteisoheptadecanoyl-phosphatidate cytidylyltransferase (rxn10221_c), EC 2.7.7.41
   CTP + 1,2-dianteisoheptadecanoyl-sn-glycerol 3-phosphate ⇌ PPi + H+ + CDP-1,2-dianteisoheptadecanoylglycerol  (cytosol)
   Genes: 1598_._304_._peg_._1874

44. anteisoheptadecanoyl-CDPdiacylglycerol:sn-glycerol-3-phosphate 3-phosphatidyltransferase (rxn10260_c), EC 2.7.8.5
   Glycerol-3-phosphate + CDP-1,2-dianteisoheptadecanoylglycerol ⇌ CMP + Dianteisoheptadecanoylphosphatidylglycerophosphate  (cytosol)
   Genes: 1598_._304_._peg_._1298

45. anteisoheptadecanoyl-Phosphatidylglycerophosphate phosphohydrolase (rxn10266_c), EC 3.1.3.27
   H2O + Dianteisoheptadecanoylphosphatidylglycerophosphate → Phosphate + H+ + Dianteisoheptadecanoylphosphatidylglycerol  (cytosol)

46. anteisoheptadecanoyl-cardiolipin synthase (rxn10338_c)
   2 Dianteisoheptadecanoylphosphatidylglycerol → Glycerol + Anteisoheptadecanoylcardiolipin (B. subtilis)  (cytosol)

47. Glycerophosphodiester phosphodiesterase (Glycerophosphoglycerol) (rxn08669_c), EC 3.1.4.46
   H2O + Glycerophosphoglycerol ⇌ H+ + Glycerol-3-phosphate + Glycerol  (cytosol)
   Genes: 1598_._304_._peg_._34

48. isopentadecanoyl-CDPdiacylglycerol:sn-glycerol-3-phosphate 3-phosphatidyltransferase (rxn10262_c), EC 2.7.8.5
   Glycerol-3-phosphate + CDP-1,2-diisopentadecanoylglycerol ⇌ CMP + Diisopentadecanoylphosphatidylglycerophosphate  (cytosol)
   Genes: 1598_._304_._peg_._1298

49. anteisopentadecanoyl-CDPdiacylglycerol:sn-glycerol-3-phosphate 3-phosphatidyltransferase (rxn10263_c), EC 2.7.8.5
   Glycerol-3-phosphate + CDP-1,2-dianteisopentadecanoylglycerol ⇌ CMP + Dianteisopentadecanoylphosphatidylglycerophosphate  (cytosol)
   Genes: 1598_._304_._peg_._1298

50. Phosphatidylglycerol synthase (n-C16:0) (rxn09111_c), EC 2.7.8.5
   Glycerol-3-phosphate + CDP-1,2-dihexadecanoylglycerol ⇌ CMP + Phosphatidylglycerophosphate dihexadecanoyl  (cytosol)
   Genes: 1598_._304_._peg_._1298

51. Phosphatidylglycerol synthase (n-C18:1) (rxn09114_c), EC 2.7.8.5
   Glycerol-3-phosphate + CDP-1,2-dioctadec-11-enoylglycerol ⇌ CMP + Phosphatidylglycerophosphate dioctadec-11-enoyl  (cytosol)
   Genes: 1598_._304_._peg_._1298

52. isohexadecanoyl-CDPdiacylglycerol:sn-glycerol-3-phosphate 3-phosphatidyltransferase (rxn10264_c), EC 2.7.8.5
   Glycerol-3-phosphate + CDP-1,2-diisohexadecanoylglycerol ⇌ CMP + Diisohexadecanoylphosphatidylglycerophosphate  (cytosol)
   Genes: 1598_._304_._peg_._1298

53. Phosphatidylglycerol synthase (n-C18:0) (rxn09113_c), EC 2.7.8.5
   Glycerol-3-phosphate + CDP-1,2-dioctadecanoylglycerol ⇌ CMP + Phosphatidylglycerophosphate dioctadecanoyl  (cytosol)
   Genes: 1598_._304_._peg_._1298

54. Phosphatidylglycerol synthase (n-C14:1) (rxn09110_c), EC 2.7.8.5
   Glycerol-3-phosphate + CDP-1,2-ditetradec-7-enoylglycerol ⇌ CMP + Phosphatidylglycerophosphate ditetradec-7-enoyl  (cytosol)
   Genes: 1598_._304_._peg_._1298

55. Phosphatidylglycerol synthase (n-C14:0) (rxn09109_c), EC 2.7.8.5
   Glycerol-3-phosphate + CDP-1,2-ditetradecanoylglycerol ⇌ CMP + Phosphatidylglycerophosphate ditetradecanoyl  (cytosol)
   Genes: 1598_._304_._peg_._1298

56. isoheptadecanoyl-CDPdiacylglycerol:sn-glycerol-3-phosphate 3-phosphatidyltransferase (rxn10259_c), EC 2.7.8.5
   Glycerol-3-phosphate + CDP-1,2-diisoheptadecanoylglycerol ⇌ CMP + Diisoheptadecanoylphosphatidylglycerophosphate  (cytosol)
   Genes: 1598_._304_._peg_._1298

57. isoheptadecanoyl-Phosphatidylglycerophosphate phosphohydrolase (rxn10265_c), EC 3.1.3.27
   H2O + Diisoheptadecanoylphosphatidylglycerophosphate → Phosphate + H+ + Diisoheptadecanoylphosphatidylglycerol  (cytosol)

58. isoheptadecanoyl-cardiolipin synthase (rxn10337_c)
   2 Diisoheptadecanoylphosphatidylglycerol → Glycerol + Isoheptadecanoylcardiolipin (B. subtilis)  (cytosol)

59. isotetradecanoyl-CDPdiacylglycerol:sn-glycerol-3-phosphate 3-phosphatidyltransferase (rxn10261_c), EC 2.7.8.5
   Glycerol-3-phosphate + CDP-1,2-diisotetradecanoylglycerol ⇌ CMP + Diisotetradecanoylphosphatidylglycerophosphate  (cytosol)
   Genes: 1598_._304_._peg_._1298

60. Phosphatidylglycerol synthase (n-C12:0) (rxn09108_c), EC 2.7.8.5
   Glycerol-3-phosphate + CDP-1,2-didodecanoylglycerol ⇌ CMP + Phosphatidylglycerophosphate didodecanoyl  (cytosol)
   Genes: 1598_._304_._peg_._1298

61. Phosphatidylglycerol synthase (n-C16:1) (rxn09112_c), EC 2.7.8.5
   Glycerol-3-phosphate + CDP-1,2-dihexadec-9-enoylglycerol ⇌ CMP + Phosphatidylglycerophosphate dihexadec-9-enoyl  (cytosol)
   Genes: 1598_._304_._peg_._1298

62. Lysophospholipase L2 (2-acylglycerophosphotidate, n-C18:0) (rxn08822_c), EC 3.1.1.5
   2 H+ + Glycerol-3-phosphate + ocdca → H2O + 2-octadecanoyl-sn-glycerol 3-phosphate  (cytosol)

63. Phospholipase A1 (phosphatidate, n-C18:0) (periplasm) (rxn09128_c), EC 3.1.1.32
   H+ + ocdca + 2-octadecanoyl-sn-glycerol 3-phosphate → H2O + 1,2-dioctadecanoyl-sn-glycerol 3-phosphate  (cytosol)

64. CDP-diacylglycerol synthetase (n-C18:0) (rxn08311_c), EC 2.7.7.41
   CTP + 1,2-dioctadecanoyl-sn-glycerol 3-phosphate ⇌ PPi + H+ + CDP-1,2-dioctadecanoylglycerol  (cytosol)
   Genes: 1598_._304_._peg_._1874

65. diacylglycerol kinase (n-C18:0) (rxn08299_c), EC 2.7.1.107
   ATP + 1,2-Diacyl-sn-glycerol dioctadecanoyl ⇌ ADP + 1,2-dioctadecanoyl-sn-glycerol 3-phosphate  (cytosol)
   Genes: 1598_._304_._peg_._1677

66. anteisoheptadecanoyl-glycerol-3-phosphate O-acyltransferase (rxn10206_c), EC 2.3.1.15
   Glycerol-3-phosphate + fa12coa → CoA + 1-anteisoheptadecanoyl-sn-glycerol 3-phosphate  (cytosol)

67. isoheptadecanoyl-glycerol-3-phosphate O-acyltransferase (rxn10205_c), EC 2.3.1.15
   Glycerol-3-phosphate + fa11coa → CoA + 1-isoheptadecanoyl-sn-glycerol 3-phosphate  (cytosol)

68. isoheptadecanoyl-1-acylglycerol-3-phosphate O-acyltransferase (rxn10214_c), EC 2.3.1.51
   fa11coa + 1-isoheptadecanoyl-sn-glycerol 3-phosphate → CoA + H+ + 1,2-diisoheptadecanoyl-sn-glycerol 3-phosphate  (cytosol)

69. isoheptadecanoyl-Diacylglycerol kinase (rxn10253_c), EC 2.7.1.107
   ATP + 1,2-Diisoheptadecanoyl-sn-glycerol ⇌ ADP + 1,2-diisoheptadecanoyl-sn-glycerol 3-phosphate  (cytosol)
   Genes: 1598_._304_._peg_._1677

70. isoheptadecanoyl-phosphatidate cytidylyltransferase (rxn10220_c), EC 2.7.7.41
   CTP + 1,2-diisoheptadecanoyl-sn-glycerol 3-phosphate ⇌ PPi + H+ + CDP-1,2-diisoheptadecanoylglycerol  (cytosol)
   Genes: 1598_._304_._peg_._1874

71. isoheptadecanoyl-CDPdiacylglycerol-serine O-phosphatidyltransferase (rxn10226_c), EC 2.7.8.8
   L-Serine + CDP-1,2-diisoheptadecanoylglycerol → CMP + 2 H+ + Diisoheptadecanoylphosphatidylserine  (cytosol)

72. isoheptadecanoyl-phosphatidylserine decarboxylase (rxn10232_c), EC 4.1.1.65
   2 H+ + Diisoheptadecanoylphosphatidylserine → CO2 + Diisoheptadecanoylphosphatidylethanolamine  (cytosol)

73. anteisoheptadecanoyl-CDPdiacylglycerol-serine O-phosphatidyltransferase (rxn10227_c), EC 2.7.8.8
   L-Serine + CDP-1,2-dianteisoheptadecanoylglycerol → CMP + 2 H+ + Dianteisoheptadecanoylphosphatidylserine  (cytosol)

74. anteisoheptadecanoyl-phosphatidylserine decarboxylase (rxn10233_c), EC 4.1.1.65
   2 H+ + Dianteisoheptadecanoylphosphatidylserine → CO2 + Dianteisoheptadecanoylphosphatidylethanolamine  (cytosol)

75. 12-methyl-tetra-decanoyl-ACP:[acyl-carrier-protein] transferase (rxn05451_c), EC 2.3.1.0
   CoA + 2 H+ + 12-methyl-tetra-decanoyl-ACP ⇌ fa4coa + ACP  (cytosol)
   Genes: 1598_._304_._peg_._1286

76. 12-methyl-tridecanoyl-ACP:[acyl-carrier-protein] transferase (rxn05455_c), EC 2.3.1.0
   CoA + 2 H+ + 12-methyl-tridecanoyl-ACP ⇌ fa1coa + ACP  (cytosol)
   Genes: 1598_._304_._peg_._1286

77. 15-methyl-hexa-decanoyl-ACP:[acyl-carrier-protein] transferase (rxn05454_c), EC 2.3.1.0
   CoA + 2 H+ + 15-methyl-hexa-decanoyl-ACP ⇌ fa11coa + ACP  (cytosol)
   Genes: 1598_._304_._peg_._1286

78. 14-methyl-pentadecanoyl-ACP:[acyl-carrier-protein] transferase (rxn05456_c), EC 2.3.1.0
   CoA + 2 H+ + 14-methyl-pentadecanoyl-ACP ⇌ fa6coa + ACP  (cytosol)
   Genes: 1598_._304_._peg_._1286

79. 3-methylbutanoyl-CoA:[acyl-carrier-protein] transferase (rxn05383_c), EC 2.3.1.0
   Isovaleryl-CoA + ACP ⇌ CoA + H+ + isovaleryl-ACP  (cytosol)
   Genes: 1598_._304_._peg_._1286

80. 3-methylbutanoyl-ACP:malonyl-[acyl-carrier-protein] C-acyltransferase (decarboxylating) (rxn05384_c), EC 2.3.1.0
   Malonyl-acyl-carrierprotein- + isovaleryl-ACP → CO2 + ACP + 5-methyl-3-oxo-hexanoyl-ACP  (cytosol)
   Genes: 1598_._304_._peg_._1284 and 1598_._304_._peg_._1288

81. 5-methyl-3-oxo-hexanoyl-ACP:NADP+ oxidoreductase (rxn05385_c), EC 1.1.1.0
   NADPH + H+ + 5-methyl-3-oxo-hexanoyl-ACP → NADP + 5-methyl-3-hydroxy-hexanoyl-ACP  (cytosol)

82. 5-methyl-3-hydroxy-hexanoyl-ACP hydro-lyase (rxn05386_c), EC 4.2.1.0
   5-methyl-3-hydroxy-hexanoyl-ACP → H2O + 5-methyl-trans-hex-2-enoyl-ACP  (cytosol)

83. 5-methyl-trans-hex-2-enoyl-ACP:NAD+ oxidoreductase (A-specific) (rxn05439_c), EC 1.3.1.0
   NADH + H+ + 5-methyl-trans-hex-2-enoyl-ACP → NAD + 5-methyl-hexanoyl-ACP  (cytosol)
   Genes: 1598_._304_._peg_._1294

84. 5-methyl-hexanoyl-ACP:malonyl-[acyl-carrier-protein] C-acyltransferase (decarboxylating) (rxn05388_c), EC 2.3.1.0
   Malonyl-acyl-carrierprotein- + 5-methyl-hexanoyl-ACP → CO2 + ACP + 7-methyl-3-oxo-octanoyl-ACP  (cytosol)
   Genes: 1598_._304_._peg_._1284 and 1598_._304_._peg_._1288

85. 7-methyl-3-oxo-octanoyl-ACP:NADP+ oxidoreductase (rxn05389_c), EC 1.1.1.0
   NADPH + H+ + 7-methyl-3-oxo-octanoyl-ACP → NADP + 7-methyl-3-hydroxy-octanoyl-ACP  (cytosol)

86. 7-methyl-3-hydroxy-octanoyl-ACP hydro-lyase (rxn05390_c), EC 4.2.1.0
   7-methyl-3-hydroxy-octanoyl-ACP → H2O + 7-methyl-trans-oct-2-enoyl-ACP  (cytosol)

87. 7-methyl-trans-oct-2-enoyl-ACP:NAD+ oxidoreductase (A-specific) (rxn05440_c), EC 1.3.1.0
   NADH + H+ + 7-methyl-trans-oct-2-enoyl-ACP → NAD + 7-methyl-octanoyl-ACP  (cytosol)
   Genes: 1598_._304_._peg_._1294

88. 7-methyl-octanoyl-ACP:malonyl-[acyl-carrier-protein] C-acyltransferase (decarboxylating) (rxn05392_c), EC 2.3.1.0
   Malonyl-acyl-carrierprotein- + 7-methyl-octanoyl-ACP → CO2 + ACP + 9-methyl-3-oxo-decanoyl-ACP  (cytosol)
   Genes: 1598_._304_._peg_._1284 and 1598_._304_._peg_._1288

89. 9-methyl-3-oxo-decanoyl-ACP:NADP+ oxidoreductase (rxn05393_c), EC 1.1.1.0
   NADPH + H+ + 9-methyl-3-oxo-decanoyl-ACP → NADP + 9-methyl-3-hydroxy-decanoyl-ACP  (cytosol)

90. 9-methyl-3-hydroxy-decanoyl-ACP hydro-lyase (rxn05394_c), EC 4.2.1.0
   9-methyl-3-hydroxy-decanoyl-ACP → H2O + 9-methyl-trans-dec-2-enoyl-ACP  (cytosol)

91. 9-methyl-trans-dec-2-enoyl-ACP:NAD+ oxidoreductase (A-specific) (rxn05441_c), EC 1.3.1.0
   NADH + H+ + 9-methyl-trans-dec-2-enoyl-ACP → NAD + 9-methyl-decanoyl-ACP  (cytosol)
   Genes: 1598_._304_._peg_._1294

92. 9-methyl-decanoyl-ACP:malonyl-[acyl-carrier-protein] C-acyltransferase (decarboxylating) (rxn05396_c), EC 2.3.1.0
   Malonyl-acyl-carrierprotein- + 9-methyl-decanoyl-ACP → CO2 + ACP + 11-methyl-3-oxo-dodecanoyl-ACP  (cytosol)
   Genes: 1598_._304_._peg_._1284 and 1598_._304_._peg_._1288

93. 11-methyl-3-oxo-dodecanoyl-ACP:NADP+ oxidoreductase (rxn05397_c), EC 1.1.1.0
   NADPH + H+ + 11-methyl-3-oxo-dodecanoyl-ACP → NADP + 11-methyl-3-hydroxy-dodecanoyl-ACP  (cytosol)

94. 11-methyl-3-hydroxy-dodecanoyl-ACP hydro-lyase (rxn05398_c), EC 4.2.1.0
   11-methyl-3-hydroxy-dodecanoyl-ACP → H2O + 11-methyl-trans-dodec-2-enoyl-ACP  (cytosol)

95. 11-methyl-trans-dodec-2-enoyl-ACP:NAD+ oxidoreductase (A-specific) (rxn05442_c), EC 1.3.1.0
   NADH + H+ + 11-methyl-trans-dodec-2-enoyl-ACP → NAD + 11-methyl-dodecanoyl-ACP  (cytosol)
   Genes: 1598_._304_._peg_._1294

96. 11-methyl-dodecanoyl-ACP:malonyl-[acyl-carrier-protein] C-acyltransferase (decarboxylating) (rxn05400_c), EC 2.3.1.0
   Malonyl-acyl-carrierprotein- + 11-methyl-dodecanoyl-ACP → CO2 + ACP + 13-methyl-3-oxo-tetra-decanoyl-ACP  (cytosol)
   Genes: 1598_._304_._peg_._1284 and 1598_._304_._peg_._1288

97. 13-methyl-3-oxo-tetra-decanoyl-ACP:NADP+ oxidoreductase (rxn05401_c), EC 1.1.1.0
   NADPH + H+ + 13-methyl-3-oxo-tetra-decanoyl-ACP → NADP + 13-methyl-3-hydroxy-tetra-decanoyl-ACP  (cytosol)

98. 13-methyl-3-hydroxy-tetra-decanoyl-ACP hydro-lyase (rxn05402_c), EC 4.2.1.0
   13-methyl-3-hydroxy-tetra-decanoyl-ACP → H2O + 13-methyl-trans-tetra-dec-2-enoyl-ACP  (cytosol)

99. 13-methyl-trans-tetra-dec-2-enoyl-ACP:NAD+ oxidoreductase (A-specific) (rxn05443_c), EC 1.3.1.0
   NADH + H+ + 13-methyl-trans-tetra-dec-2-enoyl-ACP → NAD + 13-methyl-tetra-decanoyl-ACP  (cytosol)
   Genes: 1598_._304_._peg_._1294

100. 13-methyl-tetra-decanoyl-ACP:malonyl-[acyl-carrier-protein] C-acyltransferase (decarboxylating) (rxn05404_c), EC 2.3.1.0
   Malonyl-acyl-carrierprotein- + 13-methyl-tetra-decanoyl-ACP → CO2 + ACP + 15-methyl-3-oxo-hexa-decanoyl-ACP  (cytosol)
   Genes: 1598_._304_._peg_._1284 and 1598_._304_._peg_._1288

101. 15-methyl-3-oxo-hexa-decanoyl-ACP:NADP+ oxidoreductase (rxn05405_c), EC 1.1.1.0
   NADPH + H+ + 15-methyl-3-oxo-hexa-decanoyl-ACP → NADP + 15-methyl-3-hydroxy-hexa-decanoyl-ACP  (cytosol)

102. 15-methyl-3-hydroxy-hexa-decanoyl-ACP hydro-lyase (rxn05406_c), EC 4.2.1.0
   15-methyl-3-hydroxy-hexa-decanoyl-ACP → H2O + 15-methyl-trans-hexa-dec-2-enoyl-ACP  (cytosol)

103. 15-methyl-trans-hexa-dec-2-enoyl-ACP:NAD+ oxidoreductase (A-specific) (rxn05444_c), EC 1.3.1.0
   NADH + H+ + 15-methyl-trans-hexa-dec-2-enoyl-ACP → NAD + 15-methyl-hexa-decanoyl-ACP  (cytosol)
   Genes: 1598_._304_._peg_._1294

104. 4-methyl-3-oxo-hexanoyl-ACP:NADP+ oxidoreductase (rxn05360_c), EC 1.1.1.0
   NADPH + H+ + 4-methyl-3-oxo-hexanoyl-ACP → NADP + 4-methyl-3-hydroxy-hexanoyl-ACP  (cytosol)

105. 4-methyl-3-hydroxy-hexanoyl-ACP hydro-lyase (rxn05361_c), EC 4.2.1.0
   4-methyl-3-hydroxy-hexanoyl-ACP → H2O + 4-methyl-trans-hex-2-enoyl-ACP  (cytosol)

106. 4-methyl-trans-hex-2-enoyl-ACP:NAD+ oxidoreductase (A-specific) (rxn05433_c), EC 1.3.1.0
   NADH + H+ + 4-methyl-trans-hex-2-enoyl-ACP → NAD + 4-methyl-hexanoyl-ACP  (cytosol)
   Genes: 1598_._304_._peg_._1294

107. 4-methyl-hexanoyl-ACP:malonyl-[acyl-carrier-protein] C-acyltransferase (decarboxylating) (rxn05363_c), EC 2.3.1.0
   Malonyl-acyl-carrierprotein- + 4-methyl-hexanoyl-ACP → CO2 + ACP + 6-methyl-3-oxo-octanoyl-ACP  (cytosol)
   Genes: 1598_._304_._peg_._1284 and 1598_._304_._peg_._1288

108. 6-methyl-3-oxo-octanoyl-ACP:NADP+ oxidoreductase (rxn05364_c), EC 1.1.1.0
   NADPH + H+ + 6-methyl-3-oxo-octanoyl-ACP → NADP + 6-methyl-3-hydroxy-octanoyl-ACP  (cytosol)

109. 6-methyl-3-hydroxy-octanoyl-ACP hydro-lyase (rxn05365_c), EC 4.2.1.0
   6-methyl-3-hydroxy-octanoyl-ACP → H2O + 6-methyl-trans-oct-2-enoyl-ACP  (cytosol)

110. 6-methyl-trans-oct-2-enoyl-ACP:NAD+ oxidoreductase (A-specific) (rxn05434_c), EC 1.3.1.0
   NADH + H+ + 6-methyl-trans-oct-2-enoyl-ACP → NAD + 6-methyl-octanoyl-ACP  (cytosol)
   Genes: 1598_._304_._peg_._1294

111. 6-methyl-octanoyl-ACP:malonyl-[acyl-carrier-protein] C-acyltransferase (decarboxylating) (rxn05367_c), EC 2.3.1.0
   Malonyl-acyl-carrierprotein- + 6-methyl-octanoyl-ACP → CO2 + ACP + 8-methyl-3-oxo-decanoyl-ACP  (cytosol)
   Genes: 1598_._304_._peg_._1284 and 1598_._304_._peg_._1288

112. 8-methyl-3-oxo-decanoyl-ACP:NADP+ oxidoreductase (rxn05368_c), EC 1.1.1.0
   NADPH + H+ + 8-methyl-3-oxo-decanoyl-ACP → NADP + 8-methyl-3-hydroxy-decanoyl-ACP  (cytosol)

113. 8-methyl-3-hydroxy-decanoyl-ACP hydro-lyase (rxn05369_c), EC 4.2.1.0
   8-methyl-3-hydroxy-decanoyl-ACP → H2O + 8-methyl-trans-dec-2-enoyl-ACP  (cytosol)

114. 8-methyl-trans-dec-2-enoyl-ACP:NAD+ oxidoreductase (A-specific) (rxn05435_c), EC 1.3.1.0
   NADH + H+ + 8-methyl-trans-dec-2-enoyl-ACP → NAD + 8-methyl-decanoyl-ACP  (cytosol)
   Genes: 1598_._304_._peg_._1294

115. 8-methyl-decanoyl-ACP:malonyl-[acyl-carrier-protein] C-acyltransferase (decarboxylating) (rxn05371_c), EC 2.3.1.0
   Malonyl-acyl-carrierprotein- + 8-methyl-decanoyl-ACP → CO2 + ACP + 10-methyl-3-oxo-dodecanoyl-ACP  (cytosol)
   Genes: 1598_._304_._peg_._1284 and 1598_._304_._peg_._1288

116. 10-methyl-3-oxo-dodecanoyl-ACP:NADP+ oxidoreductase (rxn05372_c), EC 1.1.1.0
   NADPH + H+ + 10-methyl-3-oxo-dodecanoyl-ACP → NADP + 10-methyl-3-hydroxy-dodecanoyl-ACP  (cytosol)

117. 10-methyl-3-hydroxy-dodecanoyl-ACP hydro-lyase (rxn05373_c), EC 4.2.1.0
   10-methyl-3-hydroxy-dodecanoyl-ACP → H2O + 10-methyl-trans-dodec-2-enoyl-ACP  (cytosol)

118. 10-methyl-trans-dodec-2-enoyl-ACP:NAD+ oxidoreductase (A-specific) (rxn05436_c), EC 1.3.1.0
   NADH + H+ + 10-methyl-trans-dodec-2-enoyl-ACP → NAD + 10-methyl-dodecanoyl-ACP  (cytosol)
   Genes: 1598_._304_._peg_._1294

119. 10-methyl-dodecanoyl-ACP:malonyl-[acyl-carrier-protein] C-acyltransferase (decarboxylating) (rxn05375_c), EC 2.3.1.0
   Malonyl-acyl-carrierprotein- + 10-methyl-dodecanoyl-ACP → CO2 + ACP + 12-methyl-3-oxo-tetra-decanoyl-ACP  (cytosol)
   Genes: 1598_._304_._peg_._1284 and 1598_._304_._peg_._1288

120. 12-methyl-3-oxo-tetra-decanoyl-ACP:NADP+ oxidoreductase (rxn05376_c), EC 1.1.1.0
   NADPH + H+ + 12-methyl-3-oxo-tetra-decanoyl-ACP → NADP + 12-methyl-3-hydroxy-tetra-decanoyl-ACP  (cytosol)

121. 12-methyl-3-hydroxy-tetra-decanoyl-ACP hydro-lyase (rxn05377_c), EC 4.2.1.0
   12-methyl-3-hydroxy-tetra-decanoyl-ACP → H2O + 12-methyl-trans-tetra-dec-2-enoyl-ACP  (cytosol)

122. 12-methyl-trans-tetra-dec-2-enoyl-ACP:NAD+ oxidoreductase (A-specific) (rxn05437_c), EC 1.3.1.0
   NADH + H+ + 12-methyl-trans-tetra-dec-2-enoyl-ACP → NAD + 12-methyl-tetra-decanoyl-ACP  (cytosol)
   Genes: 1598_._304_._peg_._1294

123. 12-methyl-tetra-decanoyl-ACP:malonyl-[acyl-carrier-protein] C-acyltransferase (decarboxylating) (rxn05379_c), EC 2.3.1.0
   Malonyl-acyl-carrierprotein- + 12-methyl-tetra-decanoyl-ACP → CO2 + ACP + 14-methyl-3-oxo-hexa-decanoyl-ACP  (cytosol)
   Genes: 1598_._304_._peg_._1284 and 1598_._304_._peg_._1288

124. 14-methyl-3-oxo-hexa-decanoyl-ACP:NADP+ oxidoreductase (rxn05380_c), EC 1.1.1.0
   NADPH + H+ + 14-methyl-3-oxo-hexa-decanoyl-ACP → NADP + 14-methyl-3-hydroxy-hexa-decanoyl-ACP  (cytosol)

125. 14-methyl-3-hydroxy-hexa-decanoyl-ACP hydro-lyase (rxn05381_c), EC 4.2.1.0
   14-methyl-3-hydroxy-hexa-decanoyl-ACP → H2O + 14-methyl-trans-hexa-dec-2-enoyl-ACP  (cytosol)

126. 14-methyl-trans-hexa-dec-2-enoyl-ACP:NAD+ oxidoreductase (A-specific) (rxn05438_c), EC 1.3.1.0
   NADH + H+ + 14-methyl-trans-hexa-dec-2-enoyl-ACP → NAD + 14-methyl-hexa-decanoyl-ACP  (cytosol)
   Genes: 1598_._304_._peg_._1294

127. DNA replication (rxn13783_c)
   → DNA replication  (cytosol)
   Genes: 1598_._304_._peg_._1025 and 1598_._304_._peg_._1116 and 1598_._304_._peg_._1131 and 1598_._304_._peg_._1632 and 1598_._304_._peg_._1633 and 1598_._304_._peg_._1636 and 1598_._304_._peg_._1650 and 1598_._304_._peg_._1659 and 1598_._304_._peg_._1660 and 1598_._304_._peg_._1665 and 1598_._304_._peg_._1842 and 1598_._304_._peg_._206 and 1598_._304_._peg_._207 and 1598_._304_._peg_._212 and 1598_._304_._peg_._213 and 1598_._304_._peg_._215 and 1598_._304_._peg_._723 and 1598_._304_._peg_._729 and 1598_._304_._peg_._834

128. ATP:guanidinoethyyl-methyl-phosphate phosphotransferase (rxn03046_c), EC 2.7.3.7
   ATP + Guanidinoethyl methyl phosphate ⇌ ADP + H+ + N'-Phosphoguanidinoethyl methyl phosphate  (cytosol)
   Genes: 1598_._304_._peg_._718

129. O-Succinylbenzoyl-CoA 1,4-dihydroxy-2-naphthoate-lyase (rxn02898_c), EC 4.1.3.36
   Succinylbenzoyl-CoA → CoA + 1-4-Dihydroxy-2-naphthoate  (cytosol)
   Genes: 1598_._304_._peg_._1346

130. ATP:D-ribose-5-phosphate 1-phosphotransferase (rxn00771_c), EC 2.7.1.18
   ATP + H+ + ribose-5-phosphate ⇌ ADP + Ribose 1,5-bisphosphate  (cytosol)
   Genes: 1598_._304_._peg_._323

131. isopentadecanoyl-lipoteichoic acid synthesis (n=24), linked, glucose substituted (rxn10304_c), EC 2.4.1.52
   24 UDP-glucose + Isopentadecanoyllipoteichoic acid (n=24), linked, unsubstituted ⇌ 24 UDP + Isopentadecanoyllipoteichoic acid (n=24), linked, glucose substituted  (cytosol)
   Genes: 1598_._304_._peg_._47

132. rxn03463 (rxn03463_c), EC 2.4.99.8
   CMP-N-acetylneuraminate + GT1a ⇌ CMP + H+ + GQ1  (cytosol)
   Genes: 1598_._304_._peg_._1139

133. Lactose galactohydrolase (rxn00816_c), EC 3.2.1.108, 3.2.1.23
   H2O + LACT ⇌ D-Glucose + Galactose  (cytosol)
   Genes: 1598_._304_._peg_._96 or 1598_._304_._peg_._768 or 1598_._304_._peg_._97 or 1598_._304_._peg_._768

134. Maltodextrin glucosidase (maltopentaose) (rxn08934_c)
   H2O + Maltopentaose ⇌ D-Glucose + Maltotetraose  (cytosol)
   Genes: 1598_._304_._peg_._50

135. Maltodextrin glucosidase (maltohexaose) (rxn08935_c)
   H2O + Maltohexaose ⇌ D-Glucose + Maltopentaose  (cytosol)
   Genes: 1598_._304_._peg_._50

136. Maltodextrin glucosidase (maltotetraose) (rxn08933_c)
   H2O + Maltotetraose ⇌ D-Glucose + Amylotriose  (cytosol)
   Genes: 1598_._304_._peg_._50

137. D-glucose aldose-ketose-isomerase (rxn00223_c), EC 5.3.1.5
   D-Glucose ⇌ D-Fructose  (cytosol)
   Genes: 1598_._304_._peg_._625

138. ATP:D-fructose 6-phosphotransferase (rxn00547_c), EC 2.7.1.1, 2.7.1.4
   ATP + D-Fructose ⇌ ADP + H+ + D-fructose-6-phosphate  (cytosol)
   Genes: 1598_._304_._peg_._1369

139. ITP:D-fructose-6-phosphate 1-phosphotransferase (rxn00557_c), EC 2.7.1.11
   ITP + D-fructose-6-phosphate ⇌ H+ + IDP + D-fructose-1,6-bisphosphate  (cytosol)
   Genes: 1598_._304_._peg_._363 or 1598_._304_._peg_._883

140. UTP:D-fructose-6-phosphate 1-phosphotransferase (rxn00556_c), EC 2.7.1.11
   UTP + D-fructose-6-phosphate ⇌ UDP + H+ + D-fructose-1,6-bisphosphate  (cytosol)
   Genes: 1598_._304_._peg_._363 or 1598_._304_._peg_._883

141. ADP:D-fructose-6-phosphate 1-phosphotransferase (rxn04043_c), EC 2.7.1.146
   ADP + D-fructose-6-phosphate ⇌ AMP + 2 H+ + D-fructose-1,6-bisphosphate  (cytosol)
   Genes: 1598_._304_._peg_._1000 or 1598_._304_._peg_._1899 or 1598_._304_._peg_._880